Integrated stress response (ISR) signaling pathway - Nitrosomonas sp. Is79A3
KEGG pathway nii04156
Organism: Nitrosomonas sp. Is79A3 (Prokaryotes > Bacteria > Betaproteobacteria > Nitrosomonas)
The steps and any description are KEGG's general ones. This genome's genes are matched to them by orthology.
Only part of this genome's gene assignments is listed here.
Class: Cellular Processes > Cell growth and death

Genes:
- Nit79A3_1755: Chaperone protein dnaK [K04043]
- Nit79A3_1538: 60 kDa chaperonin [K04077; EC 5.6.1.7]
- Nit79A3_1931: 60 kDa chaperonin [K04077; EC 5.6.1.7]
- Nit79A3_2919: Chaperone protein htpG [K04079]
